# Cardiolipin Biosynthesis CL(a-15:0/a-17:0/i-18:0/a-25:0) (SMP0419427, PW432485)

Organism: Mus musculus
Category: Metabolite Pathway / Metabolic
Propagated by homology from PW372641

## Summary
Cardiolipin (CL) is an important component of the inner mitochondrial membrane where it constitutes about 20% of the total lipid composition. It is essential for the optimal function of numerous enzymes that are involved in mitochondrial energy metabolism (Wikipedia). Cardiolipin biosynthesis occurs mainly in the mitochondria, but there also exists an alternative synthesis route for CDP-diacylglycerol that takes place in the endoplasmic reticulum. This second route may supplement this pathway. All membrane-localized enzymes are coloured dark green in the image. First, dihydroxyacetone phosphate (or glycerone phosphate) from glycolysis is used by the cytosolic enzyme glycerol-3-phosphate dehydrogenase [NAD(+)] to synthesize sn-glycerol 3-phosphate. Second, the mitochondrial outer membrane enzyme glycerol-3-phosphate acyltransferase esterifies an acyl-group to the sn-1 position of sn-glycerol 3-phosphate to form 1-acyl-sn-glycerol 3-phosphate (lysophosphatidic acid or LPA). Third, the enzyme 1-acyl-sn-glycerol-3-phosphate acyltransferase converts LPA into phosphatidic acid (PA or 1,2-diacyl-sn-glycerol 3-phosphate) by esterifying an acyl-group to the sn-2 position of the glycerol backbone. PA is then transferred to the inner mitochondrial membrane to continue cardiolipin synthesis. Fourth, magnesium-dependent phosphatidate cytidylyltransferase catalyzes the conversion of PA into CDP-diacylglycerol. Fifth, CDP-diacylglycerol--glycerol-3-phosphate 3-phosphatidyltransferase synthesizes phosphatidylglycerophosphate (PGP). Sixth, phosphatidylglycerophosphatase and protein-tyrosine phosphatase dephosphorylates PGP to form phosphatidylglycerol (PG). Last, cardiolipin synthase catalyzes the synthesis of cardiolipin by transferring a phosphatidyl group from a second CDP-diacylglycerol to PG. It requires a divalent metal cation cofactor.

## Proteins
Glycerol-3-phosphate dehydrogenase [NAD(+)], cytoplasmic (Gpd1, P13707); Glycerol-3-phosphate dehydrogenase [NAD(+)], cytoplasmic (Gpd1, Q5DTS5); 1-Acyl-sn-glycerol-3-phosphate acyltransferase epsilon (Agpat5, Q9D1E8); 1-acyl-sn-glycerol-3-phosphate acyltransferase epsilon (Agpat5, Q8CGN6); Phosphatidate cytidylyltransferase 2 (Cds2, Q99L43); Phosphatidate cytidylyltransferase 2 (Cds2, Q6NSU1); CDP-diacylglycerol--glycerol-3-phosphate 3-phosphatidyltransferase, mitochondrial (Pgs1, Q8BHF7); CDP-diacylglycerol--glycerol-3-phosphate 3-phosphatidyltransferase, mitochondrial (Pgs1, Q8R4R7); Phosphatidylglycerophosphatase and protein-tyrosine phosphatase 1 (Ptpmt1, Q66GT5); Phosphatidylglycerophosphatase and protein-tyrosine phosphatase 1 (Ptpmt1, Q9D622); Glycerol-3-phosphate acyltransferase; Cardiolipin synthase

## Genes in the diagram
Gpam, Crls1

## Metabolites
Anteisoheptadecanoyl-CoA; Anteisopentadecanoyl-CoA; CDP-DG(a-15:0/a-17:0); CDP-DG(i-18:0/a-25:0); Coenzyme A; Cytidine monophosphate; Cytidine triphosphate; Dihydroxyacetone phosphate; Glycerol 3-phosphate; Hydrogen Ion; NAD; NADH; PG(16:0/16:0); Phosphate; Pyrophosphate; Water

## Reactions among these elements
1. Dihydroxyacetone phosphate + NADH => Glycerol 3-phosphate + NAD; catalysed by Glycerol-3-phosphate dehydrogenase [NAD(+)], cytoplasmic (Gpd1)

## References
PMID 3027100, PMID 3755721, PMID 3015943, PMID 1721057, PMID 16682971, PMID 16141072